1311.983 (emmamglass/Bacterial_Pathogens_GENRE_Database): Aminoacyl-tRNA biosynthesis
Organism: Streptococcus agalactiae
21 reactions and 33 genes.
The model file names no subsystems; reactions are grouped by the subsystem or pathway that their identifiers have in BiGG, VMH, KEGG or MetaCyc, so a group may be only a fragment of its pathway.
Gene identifiers with a prefix, such as mbc:MYB_02065, appear to be sequence matches in KEGG and can belong to other species.

- L-Tyrosine + tRNA(Tyr) + ATP ⇌ L-Tyrosyl-tRNA(Tyr) + PPi + AMP + H+ in the cytosol. L-Tyrosine:tRNA(Tyr) ligase (AMP-forming) (EC 6.1.1.1), encoded by mbc:MYB_02065 or sak:SAK_0221.
- L-Lysine + tRNA(Lys) + ATP ⇌ L-Lysyl-tRNA + PPi + AMP in the cytosol. L-Lysine:tRNALys ligase (AMP-forming) (EC 6.1.1.6), encoded by sng:SNE_A16900 or rter:IDM49_10910 or sag:SAG0750 or ahk:NCTC10172_01115.
- tRNA(Pro) + ATP + L-Proline ⇌ L-Prolyl-tRNA(Pro) + PPi + AMP + 2 H+ in the cytosol. L-Proline:tRNA(Pro) ligase (AMP-forming) (EC 6.1.1.15), encoded by sagt:GBSCOH1_1706.
- L-Isoleucine + tRNA(Ile) + ATP ⇌ L-Isoleucyl-tRNA(Ile) + PPi + AMP + H+ in the cytosol. Isoleucyl-tRNA synthetase (EC 6.1.1.5), encoded by sagm:BSA_5740 or gxl:H845_2502.
- tRNA(Thr) + ATP + L-Threonine ⇌ L-Threonyl-tRNA(Thr) + PPi + AMP + 2 H+ in the cytosol. L-Threonine:tRNA(Thr) ligase (AMP-forming) (EC 6.1.1.3), encoded by san:thrS.
- tRNA(Met) + ATP + L-Methionine ⇌ L-Methionyl-tRNA + PPi + AMP + H+ in the cytosol. L-Methionine:tRNAMet ligase (AMP-forming) (EC 6.1.1.10), encoded by sagm:BSA_16240.
- L-Histidine + tRNA(His) + ATP ⇌ L-Histidyl-tRNA(His) + PPi + AMP + H+ in the cytosol. Histidyl-tRNA synthetase (EC 6.1.1.21), encoded by sak:SAK_2047.
- tRNA(Gly) + ATP + Glycine ⇌ Glycyl-tRNA(Gly) + PPi + AMP + H+ in the cytosol. Glycine:tRNA(Gly) ligase (AMP-forming) (EC 6.1.1.14), encoded by sak:SAK_0342 or sag:SAG0268 or pse:NH8B_0849.
- ATP + L-Alanine + tRNA(Ala) ⇌ PPi + AMP + H+ + L-Alanyl-tRNA in the cytosol. Alanine---Trna Ligase (EC 6.1.1.7), encoded by sagm:BSA_8980.
- L-Tryptophan + tRNA(Trp) + ATP ⇌ L-Tryptophanyl-tRNA(Trp) + PPi + AMP + H+ in the cytosol. L-Tryptophan -tRNA(Trp) ligase (AMP-forming) (EC 6.1.1.2), encoded by sag:SAG2168.
- L-Valine + tRNA(Val) + ATP ⇌ L-Valyl-tRNA(Val) + PPi + AMP + H+ in the cytosol. L-Valine:tRNAVal ligase (AMP-forming) (EC 6.1.1.9), encoded by sagm:BSA_5350.
- tRNA(Asp) + ATP + L-Aspartate ⇌ L-Aspartyl-tRNA(Asp) + PPi + AMP + H+ in the cytosol. Aspartyl-tRNA synthetase (EC 6.1.1.12, 6.1.1.23), encoded by sagm:BSA_20940.
- tRNA(Cys) + ATP + L-Cysteine ⇌ L-Cysteinyl-tRNA(Cys) + PPi + AMP + H+ in the cytosol. L-Cysteine:tRNA(Cys) ligase (AMP-forming) (EC 6.1.1.16), encoded by mpu:MYPU_1770 or sak:SAK_0270.
- tRNA(Ser) + ATP + L-Serine ⇌ L-Seryl-tRNA(Ser) + PPi + AMP + 2 H+ in the cytosol. L-Serine:tRNA(Ser) ligase (AMP-forming) (EC 6.1.1.11), encoded by sag:SAG0356.
- tRNA(Asn) + ATP + L-Asparagine ⇌ PPi + AMP + H+ + Asn-tRNA(Asn) in the cytosol. Asparaginyl-Trna Synthetase, Miotchondrial (EC 6.1.1.22), encoded by sagm:BSA_6140.
- Asn-tRNA(Asn) + ADP + Phosphate + L-Glutamate + 2 H+ ⇌ Asp-tRNA(Asn) + H2O + ATP + L-Glutamine in the cytosol. Asp-tRNA(Asn):L-glutamine amido-ligase (ADP-forming) (EC 6.3.5.6), encoded by sag:SAG1669 or sag:SAG1667 or sag:SAG1668 or ert:EUR_22340.
- Glu-tRNA(Gln) + H2O + ATP + L-Glutamine ⇌ Gln-tRNA(Gln) + ADP + Phosphate + L-Glutamate + H+ in the cytosol. Glu-Trna(Gln):L-Glutamine Amido-Ligase(Adp-Forming) (EC 6.3.5.7), encoded by sag:SAG1669 or sag:SAG1667 or sag:SAG1668 or ert:EUR_22340.
- tRNA(Gln) + ATP + L-Glutamate ⇌ PPi + AMP + Glu-tRNA(Gln) in the cytosol. Glutamate-Trna Ligase (Glutamyl-Trna Synthetase) (Glurs), Putative (EC 6.1.1.24), encoded by sag:SAG0113.
- L-Leucine + tRNA(Leu) + ATP ⇌ L-Leucyl-tRNA + PPi + AMP + H+ in the cytosol. L-Leucine:tRNA(Leu) ligase (AMP-forming) (EC 6.1.1.4), encoded by sagt:GBSCOH1_1858.
- tRNA(Phe) + ATP + L-Phenylalanine ⇌ L-Phenylalanyl-tRNA(Phe) + PPi + AMP + H+ in the cytosol. L-Phenylalanine:tRNA(Ala) ligase (AMP-forming) (EC 6.1.1.20), encoded by sag:SAG0869 or auh:AWM75_02330 or san:pheT.
- tRNA(Arg) + ATP + L-Arginine ⇌ L-Arginyl-tRNA + PPi + AMP + H+ in the cytosol. Arginyl-tRNA synthetase (EC 6.1.1.19), encoded by sagm:BSA_20900.

Genes: sag:SAG1669, sag:SAG1667, sag:SAG1668, ert:EUR_22340, mbc:MYB_02065, sak:SAK_0221, sng:SNE_A16900, rter:IDM49_10910, sag:SAG0750, ahk:NCTC10172_01115, sagt:GBSCOH1_1706, sagm:BSA_5740, gxl:H845_2502, san:thrS, sagm:BSA_16240, sak:SAK_2047, sak:SAK_0342, sag:SAG0268, pse:NH8B_0849, sagm:BSA_8980, sag:SAG2168, sagm:BSA_5350, sagm:BSA_20940, mpu:MYPU_1770, sak:SAK_0270, sag:SAG0356, sagm:BSA_6140, sagt:GBSCOH1_1858, sag:SAG0869, auh:AWM75_02330, san:pheT, sagm:BSA_20900, sag:SAG0113